One subsystem of Lactobacillus backii strain TMW 1.2002 (Tjmoutinho/Lactobacillus), a genome-scale metabolic model of Loigolactobacillus backii: 4 reactions and 3 genes.
The model file names no subsystems; reactions are grouped by the subsystem or pathway that their identifiers have in BiGG, VMH, KEGG or MetaCyc, so a group may be only a fragment of its pathway.

- H2O + Taurochenodeoxycholate <=> Taurine + Chenodiol in the cytosol. chenodeoxycholoyltaurine amidohydrolase (EC 3.5.1.24, 3.5.1.74), encoded by 375175_._23_._peg_._1741 or 375175_._23_._peg_._874 or 375175_._23_._peg_._996.
- H2O + Taurocholate <=> Taurine + Cholate in the cytosol. Taurocholate amidohydrolase (EC 3.5.1.24), encoded by 375175_._23_._peg_._1741 or 375175_._23_._peg_._874 or 375175_._23_._peg_._996.
- H2O + Glycocholate <=> Glycine + Cholate in the cytosol. Glycocholate amidohydrolase (EC 3.5.1.24), encoded by 375175_._23_._peg_._1741 or 375175_._23_._peg_._874 or 375175_._23_._peg_._996.
- H2O + Glycochenodeoxycholate <=> Glycine + Chenodiol in the cytosol. Glycochenodeoxycholate amidohydrolase (EC 3.5.1.24), encoded by 375175_._23_._peg_._1741 or 375175_._23_._peg_._874 or 375175_._23_._peg_._996.

Genes: 375175_._23_._peg_._1741, 375175_._23_._peg_._874, 375175_._23_._peg_._996

Subsystem: Primary bile acid biosynthesis